A KEGG organism pathway
Organism: Shimwellia blattae (Prokaryotes > Bacteria > Enterobacteria > Shimwellia) (part 5 of 10)
The steps and any description are KEGG's general ones. This genome's genes are matched to them by orthology.

## Reaction sequence 51
1. GTP <=> (8S)-3',8-Cyclo-7,8-dihydroguanosine 5'-triphosphate. GTP + S-Adenosyl-L-methionine + Reduced acceptor <=> (8S)-3',8-Cyclo-7,8-dihydroguanosine 5'-triphosphate + 5'-Deoxyadenosine + L-Methionine + Acceptor (R09394, EC 4.1.99.22). Catalysed by GTP 3',8-cyclase: moaA (EBL_c26140).
2. (8S)-3',8-Cyclo-7,8-dihydroguanosine 5'-triphosphate <=> Precursor Z. (8S)-3',8-Cyclo-7,8-dihydroguanosine 5'-triphosphate + H2O <=> Precursor Z + Diphosphate (R11372, EC 4.6.1.17). Catalysed by cyclic pyranopterin monophosphate synthase: moaC (EBL_c26130).
3. Precursor Z <=> Molybdopterin. Precursor Z + 2 Thiocarboxy-[sulfur-carrier protein] <=> Molybdopterin + 2 Sulfur-carrier protein (R09395, EC 2.8.1.12). Catalysed by molybdopterin synthase catalytic subunit: moaE (EBL_c26110).
4. Molybdopterin <=> Adenylated molybdopterin. ATP + Molybdopterin <=> Diphosphate + Adenylated molybdopterin (R09726, EC 2.7.7.75). Catalysed by molybdopterin adenylyltransferase: mog (EBL_c33400).
5. Adenylated molybdopterin <=> Molybdoenzyme molybdenum cofactor. Adenylated molybdopterin + Molybdate <=> Molybdoenzyme molybdenum cofactor + AMP + H2O (R09735, EC 2.10.1.1). Catalysed by molybdopterin molybdotransferase: moeA (EBL_c25790).

## Reaction sequence 52
1. IMP <=> N6-(1,2-Dicarboxyethyl)-AMP. GTP + IMP + L-Aspartate <=> GDP + Orthophosphate + N6-(1,2-Dicarboxyethyl)-AMP (R01135, EC 6.3.4.4). Catalysed by adenylosuccinate synthase: EBL_c35700.
2. N6-(1,2-Dicarboxyethyl)-AMP <=> AMP. N6-(1,2-Dicarboxyethyl)-AMP <=> Fumarate + AMP (R01083, EC 4.3.2.2). Catalysed by adenylosuccinate lyase: purB.
3. AMP <=> ADP. ATP + AMP <=> 2 ADP (R00127, EC 2.7.4.3). Catalysed by adenylate kinase: adk (EBL_c28500).
4. ADP <=> ATP. ATP + NDP <=> ADP + Nucleoside triphosphate (R00331, EC 2.7.4.6). Catalysed by nucleoside-diphosphate kinase: ndk.

## Reaction sequence 53
1. D-Ribulose 5-phosphate <=> D-Arabinose 5-phosphate. D-Arabinose 5-phosphate <=> D-Ribulose 5-phosphate (R01530, EC 5.3.1.13). Catalysed by arabinose-5-phosphate isomerase: kdsD (EBL_c03800).
2. D-Arabinose 5-phosphate <=> 3-Deoxy-D-manno-octulosonate 8-phosphate. 3-Deoxy-D-manno-octulosonate 8-phosphate + Orthophosphate <=> Phosphoenolpyruvate + D-Arabinose 5-phosphate + H2O (R03254, EC 2.5.1.55). Catalysed by 2-dehydro-3-deoxyphosphooctonate aldolase (KDO 8-P synthase): kdsA (EBL_c18780).
3. 3-Deoxy-D-manno-octulosonate 8-phosphate <=> 3-Deoxy-D-manno-octulosonate. 3-Deoxy-D-manno-octulosonate 8-phosphate + H2O <=> 3-Deoxy-D-manno-octulosonate + Orthophosphate (R03350, EC 3.1.3.45). Catalysed by 3-deoxy-D-manno-octulosonate 8-phosphate phosphatase (KDO 8-P phosphatase): kdsC (EBL_c03790).
4. 3-Deoxy-D-manno-octulosonate <=> CMP-3-deoxy-D-manno-octulosonate. CTP + 3-Deoxy-D-manno-octulosonate <=> Diphosphate + CMP-3-deoxy-D-manno-octulosonate (R03351, EC 2.7.7.38). Catalysed by 3-deoxy-manno-octulosonate cytidylyltransferase (CMP-KDO synthetase): kdsB (EBL_c25020).

## Reaction sequence 54
1. Sulfate <=> Adenylyl sulfate. ATP + Sulfate <=> Diphosphate + Adenylyl sulfate (R00529, EC 2.7.7.4). Catalysed by sulfate adenylyltransferase subunit 1: cysN (EBL_c08630); sulfate adenylyltransferase subunit 2: cysD (EBL_c08620).
2. Adenylyl sulfate <=> 3'-Phosphoadenylyl sulfate. ATP + Adenylyl sulfate <=> ADP + 3'-Phosphoadenylyl sulfate (R00509, EC 2.7.1.25). Catalysed by adenylylsulfate kinase: cysC (EBL_c08640).
3. 3'-Phosphoadenylyl sulfate <=> Sulfite. Thioredoxin + 3'-Phosphoadenylyl sulfate <=> Thioredoxin disulfide + Sulfite + Adenosine 3',5'-bisphosphate (R02021, EC 1.8.4.8). Catalysed by phosphoadenosine phosphosulfate reductase: cysH (EBL_c08600).
4. Sulfite <=> Hydrogen sulfide. Hydrogen sulfide + 3 NADP+ + 3 H2O <=> Sulfite + 3 NADPH + 3 H+ (R00858, EC 1.8.1.2). Catalysed by sulfite reductase (NADPH) flavoprotein alpha-component: cysJ (EBL_c08580); sulfite reductase (NADPH) hemoprotein beta-component: cysI (EBL_c08590); anaerobic sulfite reductase subunit C: asrC (EBL_c07580); anaerobic sulfite reductase subunit A: asrA (EBL_c07560); anaerobic sulfite reductase subunit B: asrB (EBL_c07570).

## Reaction sequence 55
1. Glycine + Lipoylprotein <=> [Protein]-S8-aminomethyldihydrolipoyllysine + CO2 (R03425, EC 1.4.4.2). Catalysed by glycine cleavage system P protein (glycine dehydrogenase): gcvP (EBL_c06730).
2. [Protein]-S8-aminomethyldihydrolipoyllysine + Tetrahydrofolate <=> Dihydrolipoylprotein + 5,10-Methylenetetrahydrofolate + Ammonia (R04125, EC 2.1.2.10). Catalysed by glycine cleavage system T protein (aminomethyltransferase): gcvT (EBL_c06710).
3. Dihydrolipoylprotein <=> Lipoylprotein. Dihydrolipoylprotein + NAD+ <=> Lipoylprotein + NADH + H+ (R03815, EC 1.8.1.4). Catalysed by dihydrolipoyl dehydrogenase: lpdA.
4. From the substrate of step 2: Glycine + Tetrahydrofolate <=> Ammonia + 5,10-Methylenetetrahydrofolate. Glycine + Tetrahydrofolate + NAD+ <=> 5,10-Methylenetetrahydrofolate + Ammonia + CO2 + NADH + H+ (R01221, EC 1.4.1.27). Catalysed by glycine cleavage system P protein (glycine dehydrogenase): gcvP; dihydrolipoyl dehydrogenase: lpdA; glycine cleavage system T protein (aminomethyltransferase): gcvT; glycine cleavage system H protein: gcvH (EBL_c06720).

## Reaction sequence 56
1. D-Galactose <=> alpha-D-Galactose (R10619, EC 5.1.3.3). Catalysed by aldose 1-epimerase: galM (EBL_c26420).
2. alpha-D-Galactose <=> alpha-D-Galactose 1-phosphate. ATP + alpha-D-Galactose <=> ADP + alpha-D-Galactose 1-phosphate (R01092, EC 2.7.1.6). Catalysed by galactokinase: galK (EBL_c26410).
3. alpha-D-Galactose 1-phosphate + UDP-glucose <=> UDP-alpha-D-galactose + D-Glucose 1-phosphate. UDP-glucose + alpha-D-Galactose 1-phosphate <=> D-Glucose 1-phosphate + UDP-alpha-D-galactose (R00955, EC 2.7.7.12). Catalysed by UDPglucose--hexose-1-phosphate uridylyltransferase: galT (EBL_c26400).
4. UDP-alpha-D-galactose <=> UDP-glucose. UDP-glucose <=> UDP-alpha-D-galactose (R00291, EC 5.1.3.2). Catalysed by UDP-glucose 4-epimerase: galE1 (EBL_c05280), galE2 (EBL_c26390).

## Reaction sequence 57
1. Catechol <=> cis,cis-Muconate. Catechol + Oxygen <=> cis,cis-Muconate (R00817, EC 1.13.11.1). Catalysed by catechol 1,2-dioxygenase: EBL_c18120.
2. cis,cis-Muconate <=> (S)-5-Oxo-2,5-dihydrofuran-2-acetate (R06989, EC 5.5.1.1). Catalysed by muconate cycloisomerase: EBL_c18100.
3. (S)-5-Oxo-2,5-dihydrofuran-2-acetate <=> 2-Oxo-2,3-dihydrofuran-5-acetate (R06990, EC 5.3.3.4). Catalysed by muconolactone D-isomerase: EBL_c18110.
4. 2-Oxo-2,3-dihydrofuran-5-acetate <=> 3-Oxoadipate. 2-Oxo-2,3-dihydrofuran-5-acetate + H2O <=> 3-Oxoadipate (R02991, EC 3.1.1.24). Catalysed by 3-oxoadipate enol-lactonase: EBL_c18090.

## Reaction sequence 58
1. 3-Methyl-2-oxobutanoic acid + Acetyl-CoA <=> alpha-Isopropylmalate. alpha-Isopropylmalate + CoA <=> Acetyl-CoA + 3-Methyl-2-oxobutanoic acid + H2O (R01213, EC 2.3.3.13). Catalysed by 2-isopropylmalate synthase: leuA (EBL_c32790).
2. alpha-Isopropylmalate => (2R,3S)-3-Isopropylmalate. alpha-Isopropylmalate <=> 2-Isopropylmaleate + H2O (R03968, EC 4.2.1.33). Catalysed by 3-isopropylmalate/(R)-2-methylmalate dehydratase large subunit: leuC (EBL_c32810); 3-isopropylmalate/(R)-2-methylmalate dehydratase small subunit: leuD (EBL_c32820). Then: (2R,3S)-3-Isopropylmalate <=> 2-Isopropylmaleate + H2O (R04001, EC 4.2.1.33). Catalysed by 3-isopropylmalate/(R)-2-methylmalate dehydratase large subunit: leuC; 3-isopropylmalate/(R)-2-methylmalate dehydratase small subunit: leuD.
3. (2R,3S)-3-Isopropylmalate <=> 4-Methyl-2-oxopentanoate. (2R,3S)-3-Isopropylmalate + NAD+ <=> (2S)-2-Isopropyl-3-oxosuccinate + NADH + H+ (R04426, EC 1.1.1.85). Catalysed by 3-isopropylmalate dehydrogenase: leuB (EBL_c32800). Then: 4-Methyl-2-oxopentanoate + CO2 <=> (2S)-2-Isopropyl-3-oxosuccinate (R01652). Non-enzymatic.

## Reaction sequence 59 (genes listed for only part of it)
1. Acetyl-CoA <=> Malonyl-CoA. ATP + Acetyl-CoA + HCO3- <=> ADP + Orthophosphate + Malonyl-CoA (R00742, EC 6.4.1.2). Catalysed by acetyl-CoA carboxylase, biotin carboxylase subunit: accC (EBL_c03370); acetyl-CoA carboxylase carboxyl transferase subunit alpha: accA (EBL_c31800); acetyl-CoA carboxylase carboxyl transferase subunit beta: accD (EBL_c12310); acetyl-CoA carboxylase biotin carboxyl carrier protein: accB (EBL_c03380); acetyl-CoA/propionyl-CoA/long-chain acyl-CoA carboxylase, biotin carboxylase, biotin carboxyl carrier protein: EBL_c28340.
2. Malonyl-CoA <=> Malonyl-[acyl-carrier protein]. Malonyl-CoA + Acyl-carrier protein <=> CoA + Malonyl-[acyl-carrier protein] (R01626, EC 2.3.1.39). Catalysed by [acyl-carrier-protein] S-malonyltransferase: fabD (EBL_c24080).
3. From the substrate of step 1: Acetyl-CoA <=> Acetyl-[acyl-carrier protein]. Reaction R01624. No gene is listed for this step.
4. Acetyl-[acyl-carrier protein] + Malonyl-[acyl-carrier protein] <=> Acetoacetyl-[acp]. Reaction R04355 (fabB, fabF), as in step 1 of reaction sequence 1.
  Alternative to steps 3-4: Acetyl-CoA + Malonyl-[acyl-carrier protein] <=> Acetoacetyl-[acp]. Acetyl-CoA + Malonyl-[acyl-carrier protein] <=> Acetoacetyl-[acp] + CoA + CO2 (R10707, EC 2.3.1.180). Catalysed by 3-oxoacyl-[acyl-carrier-protein] synthase III: fabH (EBL_c24090).

## Reaction sequence 60
1. Pyruvate + Thiamin diphosphate => 2-(alpha-Hydroxyethyl)thiamine diphosphate. Pyruvate + Thiamin diphosphate <=> 2-(alpha-Hydroxyethyl)thiamine diphosphate + CO2 (R00014, EC 1.2.4.1, 2.2.1.6). Catalysed by pyruvate dehydrogenase E1 component: aceE (EBL_c32410); acetolactate synthase I/II/III large subunit: EBL_c05950, ilvI, ilvG; acetolactate synthase I/III small subunit: ilvH; acetolactate synthase II small subunit: ilvM.
2. 2-(alpha-Hydroxyethyl)thiamine diphosphate + Enzyme N6-(lipoyl)lysine <=> [Dihydrolipoyllysine-residue acetyltransferase] S-acetyldihydrolipoyllysine + Thiamin diphosphate (R03270, EC 1.2.4.1). Catalysed by pyruvate dehydrogenase E1 component: aceE.
3. [Dihydrolipoyllysine-residue acetyltransferase] S-acetyldihydrolipoyllysine => Acetyl-CoA + Enzyme N6-(dihydrolipoyl)lysine. Acetyl-CoA + Enzyme N6-(dihydrolipoyl)lysine <=> CoA + [Dihydrolipoyllysine-residue acetyltransferase] S-acetyldihydrolipoyllysine (R02569, EC 2.3.1.12). Catalysed by pyruvate dehydrogenase E2 component (dihydrolipoyllysine-residue acetyltransferase): aceF (EBL_c32400).
  Alternative to steps 1-3: Pyruvate <=> Acetyl-CoA. Pyruvate + CoA + NAD+ <=> Acetyl-CoA + CO2 + NADH + H+ (R00209, EC 1.2.1.104). Catalysed by pyruvate dehydrogenase E1 component: aceE; dihydrolipoyl dehydrogenase: lpdA; pyruvate dehydrogenase E2 component (dihydrolipoyllysine-residue acetyltransferase): aceF. Alternatively: 2 Reduced ferredoxin + Acetyl-CoA + CO2 + 2 H+ <=> 2 Oxidized ferredoxin + Pyruvate + CoA (R01196, EC 1.2.7.1). Catalysed by pyruvate-ferredoxin/flavodoxin oxidoreductase: ydbK (EBL_c19740). Alternatively: Pyruvate + CoA + Oxidized flavodoxin <=> Acetyl-CoA + CO2 + Reduced flavodoxin (R10866, EC 1.2.8.1). Catalysed by pyruvate-ferredoxin/flavodoxin oxidoreductase: ydbK.
4. Enzyme N6-(dihydrolipoyl)lysine <=> Enzyme N6-(lipoyl)lysine. Reaction R07618 (lpdA), as in step 6 of reaction sequence 4.

## Reaction sequence 61 (genes listed for only part of it)
1. D-Glucose 1-phosphate <=> UDP-glucose. UTP + D-Glucose 1-phosphate <=> Diphosphate + UDP-glucose (R00289, EC 2.7.7.9). Catalysed by UTP--glucose-1-phosphate uridylyltransferase: galF (EBL_c14460), galU (EBL_c18950).
2. UDP-glucose <=> Amylose. Reaction R00292. No gene is listed for this step.
3. From the substrate of step 1: D-Glucose 1-phosphate <=> ADP-glucose. ATP + D-Glucose 1-phosphate <=> Diphosphate + ADP-glucose (R00948, EC 2.7.7.27). Catalysed by glucose-1-phosphate adenylyltransferase: glgC (EBL_c02050).
4. ADP-glucose <=> Amylose. ADP-glucose + Amylose <=> ADP + Amylose (R02421, EC 2.4.1.21). Catalysed by starch synthase: glgA (EBL_c02060).
5. Amylose <=> Starch (R02110, EC 2.4.1.18). Catalysed by 1,4-alpha-glucan branching enzyme: glgB (EBL_c02030).

## Reaction sequence 62
1. Octanoyl-[acp] <=> [Lipoyl-carrier protein E2]-N6-octanoyl-L-lysine. Octanoyl-[acp] + Lipoyl-carrier protein E2 <=> [Lipoyl-carrier protein E2]-N6-octanoyl-L-lysine + Acyl-carrier protein (R12427, EC 2.3.1.181). Catalysed by lipoyl(octanoyl) transferase: lipB (EBL_c27350).
2. [Lipoyl-carrier protein E2]-N6-octanoyl-L-lysine <=> Enzyme N6-(dihydrolipoyl)lysine. [Lipoyl-carrier protein E2]-N6-octanoyl-L-lysine + [Fe-S] cluster scaffold protein carrying a [4Fe-4S]2+ cluster + 2 S-Adenosyl-L-methionine + 2 Reduced [2Fe-2S] ferredoxin + 8 H+ <=> Enzyme N6-(dihydrolipoyl)lysine + [Fe-S] cluster scaffold protein + 2 Hydrogen sulfide + 4 Fe2+ + 2 L-Methionine + 2 5'-Deoxyadenosine + 2 Oxidized [2Fe-2S] ferredoxin (R12423, EC 2.8.1.8). Catalysed by lipoyl synthase: lipA (EBL_c27360).
3. From the substrate of step 1: Octanoyl-[acp] <=> [Glycine cleavage system H]-N6-octanoyl-L-lysine. Octanoyl-[acp] + Glycine cleavage system H <=> [Glycine cleavage system H]-N6-octanoyl-L-lysine + Acyl-carrier protein (R12428, EC 2.3.1.181). Catalysed by lipoyl(octanoyl) transferase: lipB.
4. [Glycine cleavage system H]-N6-octanoyl-L-lysine <=> Dihydrolipoylprotein. [Glycine cleavage system H]-N6-octanoyl-L-lysine + [Fe-S] cluster scaffold protein carrying a [4Fe-4S]2+ cluster + 2 S-Adenosyl-L-methionine + 2 Reduced [2Fe-2S] ferredoxin + 8 H+ <=> Dihydrolipoylprotein + [Fe-S] cluster scaffold protein + 2 Hydrogen sulfide + 4 Fe2+ + 2 L-Methionine + 2 5'-Deoxyadenosine + 2 Oxidized [2Fe-2S] ferredoxin (R12424, EC 2.8.1.8). Catalysed by lipoyl synthase: lipA.

## Reaction sequence 63
1. 5-(2-Hydroxyethyl)-4-methylthiazole <=> 4-Methyl-5-(2-phosphooxyethyl)thiazole. ATP + 5-(2-Hydroxyethyl)-4-methylthiazole <=> ADP + 4-Methyl-5-(2-phosphooxyethyl)thiazole (R04448, EC 2.7.1.50). Catalysed by hydroxyethylthiazole kinase: thiM (EBL_c14280).
2. New starting compound: 4-Amino-5-hydroxymethyl-2-methylpyrimidine <=> 4-Amino-2-methyl-5-(phosphooxymethyl)pyrimidine. ATP + 4-Amino-5-hydroxymethyl-2-methylpyrimidine <=> ADP + 4-Amino-2-methyl-5-(phosphooxymethyl)pyrimidine (R03471, EC 2.7.1.49). Catalysed by hydroxymethylpyrimidine/phosphomethylpyrimidine kinase: thiD.
3. 4-Amino-2-methyl-5-(phosphooxymethyl)pyrimidine <=> 4-Amino-5-hydroxymethyl-2-methylpyrimidine diphosphate. Reaction R04509 (thiD), as in step 7 of reaction sequence 21.
4. 4-Amino-5-hydroxymethyl-2-methylpyrimidine diphosphate + 4-Methyl-5-(2-phosphooxyethyl)thiazole <=> Thiamin monophosphate. 4-Amino-5-hydroxymethyl-2-methylpyrimidine diphosphate + 4-Methyl-5-(2-phosphooxyethyl)thiazole <=> Diphosphate + Thiamin monophosphate (R03223, EC 2.5.1.3). Catalysed by thiamine-phosphate pyrophosphorylase: thiE.

## Reaction sequence 64
1. D-Glucose 1-phosphate <=> dTDP-glucose. dTTP + D-Glucose 1-phosphate <=> Diphosphate + dTDP-glucose (R02328, EC 2.7.7.24). Catalysed by glucose-1-phosphate thymidylyltransferase: rffH (EBL_c37960).
2. dTDP-glucose <=> dTDP-4-oxo-6-deoxy-D-glucose. dTDP-glucose <=> dTDP-4-oxo-6-deoxy-D-glucose + H2O (R06513, EC 4.2.1.46). Catalysed by dTDP-glucose 4,6-dehydratase: rffG (EBL_c37970).
3. dTDP-4-oxo-6-deoxy-D-glucose <=> dTDP-4-amino-4,6-dideoxy-D-galactose. dTDP-4-amino-4,6-dideoxy-D-galactose + 2-Oxoglutarate <=> dTDP-4-oxo-6-deoxy-D-glucose + L-Glutamate (R04438, EC 2.6.1.59). Catalysed by dTDP-4-amino-4,6-dideoxygalactose transaminase: rffA (EBL_c37940).
4. dTDP-4-amino-4,6-dideoxy-D-galactose <=> dTDP-4-acetamido-4,6-dideoxy-alpha-D-galactose. Acetyl-CoA + dTDP-4-amino-4,6-dideoxy-D-galactose <=> CoA + dTDP-4-acetamido-4,6-dideoxy-alpha-D-galactose (R10142, EC 2.3.1.210). Catalysed by dTDP-4-amino-4,6-dideoxy-D-galactose acyltransferase: rffC (EBL_c37950).

## Reaction sequence 65
1. 3-Phospho-D-glycerate <=> 3-Phosphonooxypyruvate. 3-Phospho-D-glycerate + NAD+ <=> 3-Phosphonooxypyruvate + NADH + H+ (R01513, EC 1.1.1.95). Catalysed by D-3-phosphoglycerate dehydrogenase / 2-oxoglutarate reductase: EBL_c06070.
2. 3-Phosphonooxypyruvate <=> O-Phospho-L-serine. O-Phospho-L-serine + 2-Oxoglutarate <=> 3-Phosphonooxypyruvate + L-Glutamate (R04173, EC 2.6.1.52). Catalysed by phosphoserine aminotransferase: serC.
3. O-Phospho-L-serine <=> L-Serine. O-Phospho-L-serine + H2O <=> L-Serine + Orthophosphate (R00582, EC 3.1.3.3). Catalysed by phosphoserine phosphatase: serB (EBL_c33610).

## Reaction sequence 66
1. Chorismate <=> Prephenate (R01715, EC 5.4.99.5). Catalysed by chorismate mutase / prephenate dehydratase: pheA (EBL_c09650); chorismate mutase / prephenate dehydrogenase: tyrA (EBL_c09640).
2. Prephenate <=> Phenylpyruvate. Prephenate <=> Phenylpyruvate + H2O + CO2 (R01373, EC 4.2.1.51). Catalysed by chorismate mutase / prephenate dehydratase: pheA.
3. Phenylpyruvate <=> L-Phenylalanine. L-Phenylalanine + 2-Oxoglutarate <=> Phenylpyruvate + L-Glutamate (R00694, EC 2.6.1.1, 2.6.1.57, 2.6.1.9). Catalysed by aspartate aminotransferase: aspC (EBL_c24920); histidinol-phosphate aminotransferase: hisC; aromatic-amino-acid transaminase: tyrB (EBL_c36610).

## Reaction sequence 67
1. Chorismate <=> Prephenate. Reaction R01715 (pheA, tyrA), as in step 1 of reaction sequence 66.
2. Prephenate <=> 3-(4-Hydroxyphenyl)pyruvate. Prephenate + NAD+ <=> 3-(4-Hydroxyphenyl)pyruvate + CO2 + NADH + H+ (R01728, EC 1.3.1.12). Catalysed by chorismate mutase / prephenate dehydrogenase: tyrA.
3. 3-(4-Hydroxyphenyl)pyruvate <=> L-Tyrosine. L-Tyrosine + 2-Oxoglutarate <=> 3-(4-Hydroxyphenyl)pyruvate + L-Glutamate (R00734, EC 2.6.1.1, 2.6.1.57, 2.6.1.9). Catalysed by aspartate aminotransferase: aspC; histidinol-phosphate aminotransferase: hisC; aromatic-amino-acid transaminase: tyrB.

## Reaction sequence 68
1. L-Glutamate <=> L-Glutamyl 5-phosphate. ATP + L-Glutamate <=> ADP + L-Glutamyl 5-phosphate (R00239, EC 2.7.2.11). Catalysed by glutamate 5-kinase: proB (EBL_c31190).
2. L-Glutamyl 5-phosphate <=> L-Glutamate 5-semialdehyde. L-Glutamate 5-semialdehyde + Orthophosphate + NADP+ <=> L-Glutamyl 5-phosphate + NADPH + H+ (R03313, EC 1.2.1.41). Catalysed by glutamate-5-semialdehyde dehydrogenase: proA (EBL_c31180).
3. L-Glutamate 5-semialdehyde <=> (S)-1-Pyrroline-5-carboxylate. L-Glutamate 5-semialdehyde <=> (S)-1-Pyrroline-5-carboxylate + H2O (R03314). Non-enzymatic.
4. (S)-1-Pyrroline-5-carboxylate <=> L-Proline. L-Proline + NADP+ <=> (S)-1-Pyrroline-5-carboxylate + NADPH + H+ (R01251, EC 1.5.1.2). Catalysed by pyrroline-5-carboxylate reductase: proC (EBL_c29390).

## Reaction sequence 69
1. Phosphatidate <=> CDP-diacylglycerol. CTP + Phosphatidate <=> Diphosphate + CDP-diacylglycerol (R01799, EC 2.7.7.41). Catalysed by phosphatidate cytidylyltransferase: cdsA (EBL_c31900).
2. CDP-diacylglycerol <=> Phosphatidylserine. CDP-diacylglycerol + L-Serine <=> CMP + Phosphatidylserine (R01800, EC 2.7.8.8). Catalysed by CDP-diacylglycerol---serine O-phosphatidyltransferase: pssA (EBL_c09780).
3. Phosphatidylserine <=> Phosphatidylethanolamine. Phosphatidylserine <=> Phosphatidylethanolamine + CO2 (R02055, EC 4.1.1.65). Catalysed by phosphatidylserine decarboxylase: psd (EBL_c35870).

## Reaction sequence 70
1. Carbamoyl phosphate + L-Ornithine <=> L-Citrulline. Carbamoyl phosphate + L-Ornithine <=> Orthophosphate + L-Citrulline (R01398, EC 2.1.3.3). Catalysed by ornithine carbamoyltransferase: argI (EBL_c35010).
2. L-Citrulline + L-Aspartate <=> N-(L-Arginino)succinate. ATP + L-Citrulline + L-Aspartate <=> AMP + Diphosphate + N-(L-Arginino)succinate (R01954, EC 6.3.4.5). Catalysed by argininosuccinate synthase: argG (EBL_c04130).
3. N-(L-Arginino)succinate <=> L-Arginine + Fumarate. N-(L-Arginino)succinate <=> Fumarate + L-Arginine (R01086, EC 4.3.2.1). Catalysed by argininosuccinate lyase: argH (EBL_c38460).

## Reaction sequence 71
1. D-Fructose 6-phosphate <=> D-Mannose 6-phosphate. D-Mannose 6-phosphate <=> D-Fructose 6-phosphate (R00772, EC 5.3.1.8). Catalysed by mannose-6-phosphate isomerase: manA (EBL_c22470).
2. D-Mannose 6-phosphate <=> D-Mannose 1-phosphate (R01818, EC 5.4.2.8). Catalysed by phosphomannomutase: cpsG (EBL_c04940).
3. D-Mannose 1-phosphate <=> GDP-mannose. GTP + D-Mannose 1-phosphate <=> Diphosphate + GDP-mannose (R00885, EC 2.7.7.13). Catalysed by mannose-1-phosphate guanylyltransferase: cpsB (EBL_c04930).

## Reaction sequence 72
1. L-Serine <=> O-Acetyl-L-serine. L-Serine + Acetyl-CoA <=> O-Acetyl-L-serine + CoA (R00586, EC 2.3.1.30). Catalysed by serine O-acetyltransferase: cysE (EBL_c38840).
2. O-Acetyl-L-serine + Hydrogen sulfide <=> L-Cysteine. O-Acetyl-L-serine + Hydrogen sulfide <=> L-Cysteine + Acetate (R00897, EC 2.5.1.47). Catalysed by cysteine synthase: cysK (EBL_c11020), EBL_c28750.

## Reaction sequence 73 (genes listed for only part of it)
1. Dimethylallyl diphosphate + Isopentenyl diphosphate <=> Geranyl diphosphate. Dimethylallyl diphosphate + Isopentenyl diphosphate <=> Diphosphate + Geranyl diphosphate (R01658, EC 2.5.1.1). Catalysed by farnesyl diphosphate synthase: ispA (EBL_c29020).
2. Geranyl diphosphate + Isopentenyl diphosphate <=> trans,trans-Farnesyl diphosphate. Geranyl diphosphate + Isopentenyl diphosphate <=> Diphosphate + trans,trans-Farnesyl diphosphate (R02003, EC 2.5.1.10). Catalysed by farnesyl diphosphate synthase: ispA.
3. trans,trans-Farnesyl diphosphate + Isopentenyl diphosphate <=> Geranylgeranyl diphosphate. Reaction R02061. No gene is listed for this step.

## Reaction sequence 74
1. L-Glutamate <=> gamma-L-Glutamyl-L-cysteine. ATP + L-Glutamate + L-Cysteine <=> ADP + Orthophosphate + gamma-L-Glutamyl-L-cysteine (R00894, EC 6.3.2.2). Catalysed by glutamate---cysteine ligase: gshA (EBL_c09030).
2. gamma-L-Glutamyl-L-cysteine <=> Glutathione. ATP + gamma-L-Glutamyl-L-cysteine + Glycine <=> ADP + Orthophosphate + Glutathione (R00497, EC 6.3.2.3). Catalysed by glutathione synthase: gshB (EBL_c05720).

## Reaction sequence 75
1. Anthranilate <=> Catechol. Anthranilate + Oxygen + NADH + H+ <=> Catechol + Ammonia + CO2 + NAD+ (R00823, EC 1.14.12.1). Catalysed by anthranilate 1,2-dioxygenase (deaminating, decarboxylating) large subunit: EBL_c12080; anthranilate 1,2-dioxygenase (deaminating, decarboxylating) small subunit: EBL_c12070; anthranilate 1,2-dioxygenase reductase component: EBL_c12060. Alternatively: Anthranilate + Oxygen + NADPH + H+ <=> Catechol + Ammonia + CO2 + NADP+ (R00825, EC 1.14.12.1). Catalysed by anthranilate 1,2-dioxygenase (deaminating, decarboxylating) large subunit: EBL_c12080; anthranilate 1,2-dioxygenase (deaminating, decarboxylating) small subunit: EBL_c12070; anthranilate 1,2-dioxygenase reductase component: EBL_c12060.

## Reaction sequence 76
1. Acetyl-CoA <=> Acetyl phosphate. Acetyl-CoA + Orthophosphate <=> CoA + Acetyl phosphate (R00230, EC 2.3.1.8). Catalysed by phosphate acetyltransferase: pta (EBL_c12570); putative phosphotransacetylase: EBL_c07430.
2. Acetyl phosphate <=> Acetate. ATP + Acetate <=> ADP + Acetyl phosphate (R00315, EC 2.7.2.1). Catalysed by acetate kinase: ackA (EBL_c12580).

## Reaction sequence 77
1. Salicylate <=> 2,5-Dihydroxybenzoate. Salicylate + NADH + Oxygen + H+ <=> 2,5-Dihydroxybenzoate + NAD+ + H2O (R07709, EC 1.14.13.172). Catalysed by naphthalene 1,2-dioxygenase ferredoxin component: ndoA (EBL_c34290); naphthalene 1,2-dioxygenase ferredoxin reductase component: ndoR (EBL_c34260); salicylate 5-hydroxylase large subunit: EBL_c34270; salicylate 5-hydroxylase small subunit: EBL_c34280. Alternatively: Salicylate + NADPH + Oxygen + H+ <=> 2,5-Dihydroxybenzoate + NADP+ + H2O (R07710, EC 1.14.13.172). Catalysed by naphthalene 1,2-dioxygenase ferredoxin component: ndoA; naphthalene 1,2-dioxygenase ferredoxin reductase component: ndoR; salicylate 5-hydroxylase large subunit: EBL_c34270; salicylate 5-hydroxylase small subunit: EBL_c34280.

## Reaction sequence 78
1. Starch <=> D-Glucose 1-phosphate. Starch + Orthophosphate <=> Amylose + D-Glucose 1-phosphate (R02111, EC 2.4.1.1). Catalysed by glycogen phosphorylase: glgP (EBL_c02070), malP (EBL_c02130); 4-alpha-glucanotransferase: malQ (EBL_c02140); glycogen debranching enzyme: glgX (EBL_c02040).
2. D-Glucose 1-phosphate <=> D-Glucose 6-phosphate (R08639, EC 5.4.2.2). Catalysed by phosphoglucomutase: pgm (EBL_c26860).

## Reaction sequence 79
1. L-Proline <=> (S)-1-Pyrroline-5-carboxylate. L-Proline + Quinone <=> (S)-1-Pyrroline-5-carboxylate + Hydroquinone (R01253, EC 1.5.5.2). Catalysed by RHH-type transcriptional regulator, proline utilization regulon repressor / proline dehydrogenase / delta 1-pyrroline-5-carboxylate dehydrogenase: putA (EBL_c24520).
2. (S)-1-Pyrroline-5-carboxylate <=> L-Glutamate 5-semialdehyde. L-Glutamate 5-semialdehyde <=> (S)-1-Pyrroline-5-carboxylate + H2O (R03314). Non-enzymatic.
3. L-Glutamate 5-semialdehyde <=> L-Glutamate. L-Glutamate 5-semialdehyde + NADP+ + H2O <=> L-Glutamate + NADPH + H+ (R13148, EC 1.2.1.88). Catalysed by RHH-type transcriptional regulator, proline utilization regulon repressor / proline dehydrogenase / delta 1-pyrroline-5-carboxylate dehydrogenase: putA.

## Reaction sequence 80
1. UDP-N-acetyl-alpha-D-glucosamine <=> UDP-N-acetyl-D-mannosamine (R00420, EC 5.1.3.14). Catalysed by UDP-N-acetylglucosamine 2-epimerase (non-hydrolysing): rffE (EBL_c37990).
2. UDP-N-acetyl-D-mannosamine <=> UDP-N-acetyl-D-mannosaminouronate. UDP-N-acetyl-D-mannosamine + 2 NAD+ + H2O <=> UDP-N-acetyl-D-mannosaminouronate + 2 NADH + 2 H+ (R03317, EC 1.1.1.336). Catalysed by UDP-N-acetyl-D-mannosaminuronic acid dehydrogenase: rffD (EBL_c37980).

## Reaction sequence 81
1. Uroporphyrinogen III <=> Precorrin 2. Reaction R03194 (cysG, hemX), as in step 6 of reaction sequence 25.
2. Precorrin 2 <=> Sirohydrochlorin. Reaction R03947 (cysG), as in step 7 of reaction sequence 25.
3. Sirohydrochlorin <=> Cobalt-sirohydrochlorin. Sirohydrochlorin + Cobalt ion <=> Cobalt-sirohydrochlorin + 2 H+ (R05807, EC 4.99.1.3). Catalysed by sirohydrochlorin cobaltochelatase: cbiK (EBL_c14860).
4. Cobalt-sirohydrochlorin <=> Cobalt-factor III. Cobalt-sirohydrochlorin + S-Adenosyl-L-methionine <=> Cobalt-factor III + S-Adenosyl-L-homocysteine (R05808, EC 2.1.1.151). Catalysed by precorrin-2/cobalt-factor-2 C20-methyltransferase: cbiL (EBL_c14870).
5. Cobalt-factor III <=> Cobalt-precorrin 4. S-Adenosyl-L-methionine + Cobalt-factor III + Reduced acceptor <=> S-Adenosyl-L-homocysteine + Cobalt-precorrin 4 + Acceptor (R11580, EC 2.1.1.272). Catalysed by precorrin-3B C17-methyltransferase / cobalt-factor III methyltransferase: cbiH (EBL_c14840).
6. Cobalt-precorrin 4 <=> Cobalt-precorrin 5A. Cobalt-precorrin 4 + S-Adenosyl-L-methionine <=> Cobalt-precorrin 5A + S-Adenosyl-L-homocysteine (R05810, EC 2.1.1.271). Catalysed by precorrin-4/cobalt-precorrin-4 C11-methyltransferase: cbiF (EBL_c14820).
7. Cobalt-precorrin 5A <=> Cobalt-precorrin 5B. Cobalt-precorrin 5A + H2O <=> Cobalt-precorrin 5B + Acetaldehyde (R07772, EC 3.7.1.12). Catalysed by cobalt-precorrin 5A hydrolase: cbiG (EBL_c14830).
8. Cobalt-precorrin 5B <=> Cobalt-precorrin 6. Cobalt-precorrin 5B + S-Adenosyl-L-methionine <=> Cobalt-precorrin 6 + S-Adenosyl-L-homocysteine (R07773, EC 2.1.1.195). Catalysed by cobalt-precorrin-5B (C1)-methyltransferase: cbiD (EBL_c14790).
9. Cobalt-precorrin 6 <=> Cobalt-dihydro-precorrin 6. Cobalt-precorrin 6 + NADH + H+ <=> Cobalt-dihydro-precorrin 6 + NAD+ (R05812, EC 1.3.1.106). Catalysed by precorrin-6A/cobalt-precorrin-6A reductase: cbiJ (EBL_c14850).
10. Cobalt-dihydro-precorrin 6 <=> Cobalt-precorrin 7. Cobalt-dihydro-precorrin 6 + S-Adenosyl-L-methionine <=> Cobalt-precorrin 7 + S-Adenosyl-L-homocysteine + CO2 (R07774, EC 2.1.1.196). Catalysed by cobalt-precorrin-6B (C15)-methyltransferase: cbiT (EBL_c14810).
11. Cobalt-precorrin 7 <=> Cobalt-precorrin 8. Cobalt-precorrin 7 + S-Adenosyl-L-methionine <=> Cobalt-precorrin 8 + S-Adenosyl-L-homocysteine (R07775, EC 2.1.1.289). Catalysed by cobalt-precorrin-7 (C5)-methyltransferase: cbiE (EBL_c14800).
12. Cobalt-precorrin 8 <=> Cobyrinate (R05814, EC 5.4.99.60). Catalysed by precorrin-8X/cobalt-precorrin-8 methylmutase: cbiC (EBL_c14780).
13. Cobyrinate <=> Cob(II)yrinate a,c diamide. Cobyrinate + 2 L-Glutamine + 2 ATP + 2 H2O <=> Cob(II)yrinate a,c diamide + 2 L-Glutamate + 2 ADP + 2 Orthophosphate (R05815, EC 6.3.5.11). Catalysed by cobyrinic acid a,c-diamide synthase: cbiA (EBL_c14760).

## Reaction sequence 82 (genes listed for only part of it)
1. CO2 + D-Ribulose 1,5-bisphosphate <=> 3-Phospho-D-glycerate. Reaction R00024. No gene is listed for this step.

This pathway is Metabolic pathways - Shimwellia blattae.
KEGG pathway ebt01100
